bin26.fa_assembly.RAST.mdl (vicru93/Community-scale-metabolic-modelling-in-AD): Glycerolipid metabolism
Organism: an organism or community that the file does not name
3 reactions and 8 genes.
The model file names no subsystems; reactions are grouped by the subsystem or pathway that their identifiers have in BiGG, VMH, KEGG or MetaCyc, so a group may be only a fragment of its pathway.

- ATP + Glycerol → ADP + H+ + Glycerol-3-phosphate in the cytosol. ATP:glycerol 3-phosphotransferase (EC 2.7.1.30), encoded by bin26.fa_assembly.RAST.CDS.33 and bin26.fa_assembly.RAST.CDS.758_mRNA and bin26.fa_assembly.RAST.CDS.758 and bin26.fa_assembly.RAST.CDS.33_mRNA.
- NAD + Glycerol ⇌ NADH + H+ + D-Glyceraldehyde in the cytosol. Glycerol:NAD+ oxidoreductase (EC 1.1.1.-, 1.1.1.72, 1.1.1.1, 1.1.1.21), encoded by bin26.fa_assembly.RAST.CDS.821 and bin26.fa_assembly.RAST.CDS.821_mRNA.
- H2O + NAD + D-Glyceraldehyde → NADH + 2 H+ + Glycerate in the cytosol. D-Glyceraldehyde:NAD+ oxidoreductase (EC 1.2.1.3), encoded by bin26.fa_assembly.RAST.CDS.1358_mRNA and bin26.fa_assembly.RAST.CDS.1358.

Genes: bin26.fa_assembly.RAST.CDS.33, bin26.fa_assembly.RAST.CDS.758_mRNA, bin26.fa_assembly.RAST.CDS.758, bin26.fa_assembly.RAST.CDS.33_mRNA, bin26.fa_assembly.RAST.CDS.821, bin26.fa_assembly.RAST.CDS.821_mRNA, bin26.fa_assembly.RAST.CDS.1358_mRNA, bin26.fa_assembly.RAST.CDS.1358